Peptide metabolism in Streptococcus sanguinis ATCC 49296
Subsystem of AGORA2 Streptococcus sanguinis ATCC 49296, a genome-scale metabolic model of Streptococcus sanguinis ATCC 49296, version 2.01. It holds 19 reactions and 4 genes.

reaction | equation | compartment | EC | gene rule | PMID
AAEAAH: alpha-Amino-acid-ester aminoacylhydrolase | alpha-Amino acid ester + H2O <-> alpha-Amino acid + H+ + alcohol | cytosol | - | WP_000290624.1 | -
ALAASP1c: Hydrolysis of L-alanyl-L-aspartate | L-alanyl-L-aspartate + H2O <-> L-alanine + L-aspartate | cytosol | 3.4.11.23 | (HMPREF8578_RS08795 or WP_000631559.1) or HMPREF8578_RS05295 | -
ALAGLN1c: Hydrolysis of L-alanyl-L-glutamine | L-alanyl-L-glutamine + H2O <-> L-alanine + L-glutamine | cytosol | 3.4.11.23 | (WP_000631559.1 or HMPREF8578_RS08795) or HMPREF8578_RS05295 | -
ALAGLU1c: Hydrolysis of L-alanyl-L-glutamate | L-alanyl-L-glutamate + H2O <-> L-alanine + L-glutamate | cytosol | 3.4.11.23 | (WP_000631559.1 or HMPREF8578_RS08795) or HMPREF8578_RS05295 | -
ALAGLY1c: Hydrolysis of L-alanylglycine | L-alanylglycine + H2O <-> L-alanine + Glycine | cytosol | 3.4.11.23 | (HMPREF8578_RS08795 or WP_000631559.1) or HMPREF8578_RS05295 | -
ALAHIS1c: Hydrolysis of L-alanyl-L-histidine | L-alanyl-L-histidine + H2O <-> L-alanine + L-histidine | cytosol | 3.4.11.23 | (HMPREF8578_RS08795 or WP_000631559.1) or HMPREF8578_RS05295 | -
ALALEU1c: Hydrolysis of L-alanyl-L-leucine | L-alanyl-L-leucine + H2O <-> L-alanine + L-leucine | cytosol | 3.4.11.23 | (WP_000631559.1 or HMPREF8578_RS08795) or HMPREF8578_RS05295 | -
ALATHR1c: Hydrolysis of L-alanyl-L-threonine | L-alanyl-L-threonine + H2O <-> L-alanine + L-threonine | cytosol | 3.4.11.23 | (HMPREF8578_RS08795 or WP_000631559.1) or HMPREF8578_RS05295 | -
METALA1c: Hydrolysis of L-methionyl-L-alanine | H2O + L-methionyl-L-alanine <-> L-alanine + L-methionine | cytosol | 3.4.11.23 | (WP_000631559.1 or HMPREF8578_RS08795) or HMPREF8578_RS05295 | -
GLYMET1c: Hydrolysis of Glycyl-L-methionine | Glycyl-L-methionine + H2O <-> Glycine + L-methionine | cytosol | 3.4.11.23 | (WP_000631559.1 or HMPREF8578_RS08795) or HMPREF8578_RS05295 | -
GLYASN1c: Hydrolysis of Glycyl-L-asparagine | Glycyl-L-asparagine + H2O <-> L-asparagine + Glycine | cytosol | 3.4.11.23 | (WP_000631559.1 or HMPREF8578_RS08795) or HMPREF8578_RS05295 | -
GLYASP1c: Hydrolysis of Glycyl-L-aspartate | Glycyl-L-aspartate + H2O <-> L-aspartate + Glycine | cytosol | 3.4.11.23 | (HMPREF8578_RS08795 or WP_000631559.1) or HMPREF8578_RS05295 | -
GLYGLN1c: Hydrolysis of Glycyl-L-glutamine | Glycyl-L-glutamine + H2O <-> L-glutamine + Glycine | cytosol | 3.4.11.23 | (HMPREF8578_RS08795 or WP_000631559.1) or HMPREF8578_RS05295 | -
GLYGLU1c: Hydrolysis of Glycyl-L-glutamate | Glycyl-L-glutamate + H2O <-> L-glutamate + Glycine | cytosol | 3.4.11.23 | (HMPREF8578_RS08795 or WP_000631559.1) or HMPREF8578_RS05295 | -
GLYLEUHYDROc: Hydrolysis of Glycylleucine | Glycylleucine + H2O <-> Glycine + L-leucine | cytosol | 3.4.11.2 | (HMPREF8578_RS08795 or WP_000631559.1) or HMPREF8578_RS05295 | -
GLYPHEHYc: Hydrolysis of Glycylphenylalanine | Glycylphenylalanine + H2O <-> Glycine + L-phenylalanine | cytosol | 3.4.11.2 | (WP_000631559.1 or HMPREF8578_RS08795) or HMPREF8578_RS05295 | -
GLYPROPRO1c: Hydrolysis of Prolylglycine | Glycylproline + H2O <-> Glycine + L-proline | cytosol | 3.4.13.18 | (HMPREF8578_RS08795 or WP_000631559.1) or HMPREF8578_RS05295 | -
GLYTYR1c: Hydrolysis of Glycyl-L-tyrosine | Glycyl-L-tyrosine + H2O <-> Glycine + L-tyrosine | cytosol | 3.4.11.23 | (WP_000631559.1 or HMPREF8578_RS08795) or HMPREF8578_RS05295 | -
AMPTASEGC: Gly-Cys aminopeptidase | Gly-Cys + H2O -> L-cysteine + Glycine | cytosol | - | (WP_000631559.1 or HMPREF8578_RS08795) or HMPREF8578_RS05295 | -

Genes: WP_000290624.1, HMPREF8578_RS08795, WP_000631559.1, HMPREF8578_RS05295